Amino sugar and nucleotide sugar metabolism in an organism or community that the file does not name
Subsystem of 2025-01-08_Scott_draft-model-from-KBase_PHB_Michelle (C-CoMP-STC/GEM-mit1002), a genome-scale metabolic model of an organism or community that the file does not name. It holds 8 reactions and 5 genes.
The model file names no subsystems; reactions are grouped by the subsystem or pathway that their identifiers have in BiGG, VMH, KEGG or MetaCyc, so a group may be only a fragment of its pathway.

1. Phosphoenolpyruvate:UDP-N-acetyl-D-glucosamine 1-carboxyvinyl-transferase (rxn00461_c0), EC 2.5.1.7
   UDP-N-acetylglucosamine + Phosphoenolpyruvate => Phosphate + UDP-N-acetylglucosamine enolpyruvate  (cytosol)
   Genes: 820_gene

2. chitobiose N-acetylglucosaminohydrolase (rxn00016_c0), EC 3.2.1.52
   H2O + Chitobiose => 2 N-Acetyl-D-glucosamine  (cytosol)
   Genes: 1578_gene and 523_gene

3. ATP:N-acetyl-D-glucosamine 6-phosphotransferase (rxn00892_c0), EC 2.7.1.59
   ATP + N-Acetyl-D-glucosamine => ADP + H+ + N-Acetyl-D-glucosamine 6-phosphate  (cytosol)

4. N-Acetyl-D-glucosamine-6-phosphate amidohydrolase (rxn01484_c0), EC 3.5.1.25
   H2O + N-Acetyl-D-glucosamine 6-phosphate <=> Acetate + D-Glucosamine phosphate  (cytosol)
   Genes: 887_gene

5. D-Glucosamine 1-phosphate 1,6-phosphomutase (rxn01485_c0), EC 5.4.2.10
   D-Glucosamine1-phosphate <=> D-Glucosamine phosphate  (cytosol)
   Genes: 1790_gene

6. N-Acetyl-D-glucosamine 1-phosphate 1,6-phosphomutase (rxn33502_c0), EC 5.4.2.3
   N-Acetyl-D-glucosamine 6-phosphate => 2-acetamido-2-deoxy-1-O-phosphonato-alpha-D-glucopyranose  (cytosol)

7. ATP:D-glucosamine 6-phosphotransferase (rxn01439_c0), EC 2.7.1.1, 2.7.1.8
   ATP + GLUM => ADP + H+ + D-Glucosamine phosphate  (cytosol)

8. ATP:D-glucosamine 6-phosphotransferase (rxn15284_c0), EC 2.7.1.1
   ATP + beta-D-Glucosamine => ADP + H+ + D-Glucosamine phosphate  (cytosol)

Genes: 887_gene, 820_gene, 1578_gene, 523_gene, 1790_gene